M_xanthus_model_V5_5 (BondonMickael/M_xanthus-E_coli-Predation): Lipid Metabolism
Organism: an organism or community that the file does not name
5 reactions and 2 genes.
The model file names no subsystems; reactions are grouped by the subsystem or pathway that their identifiers have in BiGG, VMH, KEGG or MetaCyc, so a group may be only a fragment of its pathway.

1. 7-methyl-trans-oct-2-enoyl-ACP:NAD+ oxidoreductase (A-specific), EC 1.3.1.0
   7-methyl-trans-oct-2-enoyl-ACP + H+ + NADH => 7-methyl-octanoyl-ACP + NAD  (cytosol)
   Genes: MXAN_6034

2. 15-methyl-trans-hexa-dec-2-enoyl-ACP:NAD+ oxidoreductase (A-specific), EC 1.3.1.0
   15-methyl-trans-hexa-dec-2-enoyl-ACP + H+ + NADH => 15-methyl-hexa-decanoyl-ACP + NAD  (cytosol)
   Genes: MXAN_6034

3. 6-methyl-3-oxo-heptanoyl-ACP:NADP+ oxidoreductase, EC 1.1.1.0
   6-methyl-3-oxo-heptanoyl-ACP + H+ + NADPH <=> 6-methyl-3-hydroxy-heptanoyl-ACP + NADP  (cytosol)
   Genes: MXAN_4770

4. trans-Octodec-2-enoyl-ACP:NAD+ oxidoreductase (A-specific), EC 1.3.1.0
   NADH + trans-Octodec-2-enoyl-ACP => NAD + Octodecanoyl-ACP  (cytosol)
   Genes: MXAN_6034

5. 12-methyl-3-oxo-tridecanoyl-ACP:NADP+ oxidoreductase, EC 1.1.1.0
   12-methyl-3-oxo-tridecanoyl-ACP + H+ + NADPH <=> 12-methyl-3-hydroxy-tridecanoyl-ACP + NADP  (cytosol)
   Genes: MXAN_4770

Genes: MXAN_6034, MXAN_4770